modelSCE_BGL (edkerk/pcSecYeastSpecies): Reactions with no subsystem (part 62 of 132)
Organism: Saccharomyces cerevisiae S288C
21256 reactions and 874 genes.

12033. r_YDL213C_subunit_degradation
   292 H2O + 292 ATP + YDL213C_subunit => 292 H+ + 292 phosphate + 18 L-glutamate + 4 L-methionine + 15 L-alanine + 12 L-glutamine + 292 ADP + 15 L-aspartate + 21 L-glycine + 17 L-arginine + 13 L-asparagine + 8 L-serine + 3 L-histidine + 11 L-isoleucine + 8 L-proline + 12 L-threonine + 17 L-leucine + 38 L-lysine + 6 L-phenylalanine + 8 L-valine  (cytoplasm)

12034. r_YDR021W_subunit_degradation
   518 H2O + 518 ATP + YDR021W_subunit => 518 H+ + 518 phosphate + 20 L-glutamate + 14 L-methionine + 21 L-alanine + 24 L-glutamine + 518 ADP + 29 L-aspartate + 22 L-glycine + 19 L-arginine + 17 L-asparagine + 27 L-serine + 5 L-cysteine + 4 L-histidine + 34 L-isoleucine + 8 L-proline + 22 L-threonine + 3 L-tryptophan + 9 L-tyrosine + 36 L-leucine + 39 L-lysine + 17 L-phenylalanine + 30 L-valine  (cytoplasm)

12035. r_YDR060W_subunit_degradation
   1332 H2O + 1332 ATP + YDR060W_subunit => 1332 H+ + 1332 phosphate + 97 L-glutamate + 12 L-methionine + 56 L-alanine + 45 L-glutamine + 1332 ADP + 96 L-aspartate + 37 L-glycine + 31 L-arginine + 65 L-asparagine + 100 L-serine + 2 L-cysteine + 17 L-histidine + 52 L-isoleucine + 28 L-proline + 51 L-threonine + 5 L-tryptophan + 31 L-tyrosine + 96 L-leucine + 108 L-lysine + 46 L-phenylalanine + 51 L-valine  (cytoplasm)

12036. r_YDR087C_subunit_degradation
   361 H2O + 361 ATP + YDR087C_subunit => 361 H+ + 361 phosphate + 31 L-glutamate + 5 L-methionine + 12 L-alanine + 9 L-glutamine + 361 ADP + 23 L-aspartate + 9 L-glycine + 16 L-arginine + 16 L-asparagine + 17 L-serine + L-cysteine + 3 L-histidine + 15 L-isoleucine + 7 L-proline + 10 L-threonine + 9 L-tryptophan + 10 L-tyrosine + 31 L-leucine + 29 L-lysine + 14 L-phenylalanine + 12 L-valine  (cytoplasm)

12037. r_YDR312W_subunit_degradation
   588 H2O + 588 ATP + YDR312W_subunit => 588 H+ + 588 phosphate + 43 L-glutamate + 13 L-methionine + 20 L-alanine + 22 L-glutamine + 588 ADP + 32 L-aspartate + 18 L-glycine + 31 L-arginine + 21 L-asparagine + 37 L-serine + 2 L-cysteine + 12 L-histidine + 25 L-isoleucine + 20 L-proline + 21 L-threonine + 5 L-tyrosine + 37 L-leucine + 52 L-lysine + 13 L-phenylalanine + 30 L-valine  (cytoplasm)

12038. r_YDR324C_subunit_degradation
   1008 H2O + 1008 ATP + YDR324C_subunit => 1008 H+ + 1008 phosphate + 45 L-glutamate + 13 L-methionine + 25 L-alanine + 25 L-glutamine + 1008 ADP + 57 L-aspartate + 38 L-glycine + 37 L-arginine + 62 L-asparagine + 78 L-serine + 13 L-cysteine + 12 L-histidine + 56 L-isoleucine + 20 L-proline + 49 L-threonine + 17 L-tryptophan + 10 L-tyrosine + 69 L-leucine + 59 L-lysine + 32 L-phenylalanine + 60 L-valine  (cytoplasm)

12039. r_YDR339C_subunit_degradation
   245 H2O + 245 ATP + YDR339C_subunit => 245 H+ + 245 phosphate + 6 L-glutamate + 6 L-methionine + 11 L-alanine + 9 L-glutamine + 245 ADP + 11 L-aspartate + 9 L-glycine + 12 L-arginine + 9 L-asparagine + 6 L-serine + 6 L-cysteine + 4 L-histidine + 15 L-isoleucine + 10 L-proline + 9 L-threonine + 6 L-tyrosine + 19 L-leucine + 24 L-lysine + 6 L-phenylalanine + 12 L-valine  (cytoplasm)

12040. r_YDR365C_subunit_degradation
   816 H2O + 816 ATP + YDR365C_subunit => 816 H+ + 816 phosphate + 76 L-glutamate + 13 L-methionine + 30 L-alanine + 17 L-glutamine + 816 ADP + 70 L-aspartate + 26 L-glycine + 30 L-arginine + 35 L-asparagine + 50 L-serine + 3 L-cysteine + 9 L-histidine + 24 L-isoleucine + 18 L-proline + 31 L-threonine + 2 L-tryptophan + 17 L-tyrosine + 30 L-leucine + 90 L-lysine + 24 L-phenylalanine + 34 L-valine  (cytoplasm)

12041. r_YDR412W_subunit_degradation
   305 H2O + 305 ATP + YDR412W_subunit => 305 H+ + 305 phosphate + 27 L-glutamate + 3 L-methionine + 11 L-alanine + 14 L-glutamine + 305 ADP + 19 L-aspartate + 7 L-glycine + 19 L-arginine + 16 L-asparagine + 10 L-serine + 3 L-histidine + 10 L-isoleucine + 3 L-proline + 14 L-threonine + L-tryptophan + 6 L-tyrosine + 18 L-leucine + 36 L-lysine + 9 L-phenylalanine + 10 L-valine  (cytoplasm)

12042. r_YDR449C_subunit_degradation
   572 H2O + 572 ATP + YDR449C_subunit => 572 H+ + 572 phosphate + 28 L-glutamate + 15 L-methionine + 14 L-alanine + 18 L-glutamine + 572 ADP + 30 L-aspartate + 12 L-glycine + 22 L-arginine + 36 L-asparagine + 28 L-serine + 5 L-cysteine + 8 L-histidine + 33 L-isoleucine + 12 L-proline + 15 L-threonine + 5 L-tryptophan + 29 L-tyrosine + 51 L-leucine + 47 L-lysine + 16 L-phenylalanine + 17 L-valine  (cytoplasm)

12043. r_YDR496C_subunit_degradation
   852 H2O + 852 ATP + YDR496C_subunit => 852 H+ + 852 phosphate + 69 L-glutamate + 8 L-methionine + 35 L-alanine + 26 L-glutamine + 852 ADP + 38 L-aspartate + 29 L-glycine + 31 L-arginine + 28 L-asparagine + 55 L-serine + 5 L-cysteine + 17 L-histidine + 46 L-isoleucine + 15 L-proline + 32 L-threonine + 6 L-tryptophan + 18 L-tyrosine + 74 L-leucine + 71 L-lysine + 20 L-phenylalanine + 34 L-valine  (cytoplasm)

12044. r_YEL026W_subunit_degradation
   163 H2O + 163 ATP + YEL026W_subunit => 163 H+ + 163 phosphate + 6 L-glutamate + 3 L-methionine + 18 L-alanine + 6 L-glutamine + 163 ADP + 6 L-aspartate + 4 L-glycine + 5 L-arginine + 6 L-asparagine + 6 L-serine + 3 L-cysteine + L-histidine + 12 L-isoleucine + 8 L-proline + 7 L-threonine + 2 L-tyrosine + 14 L-leucine + 8 L-lysine + 3 L-phenylalanine + 9 L-valine  (cytoplasm)

12045. r_YEL055C_subunit_degradation
   1328 H2O + 1328 ATP + YEL055C_subunit => 1328 H+ + 1328 phosphate + 89 L-glutamate + 26 L-methionine + 47 L-alanine + 30 L-glutamine + 1328 ADP + 72 L-aspartate + 48 L-glycine + 31 L-arginine + 60 L-asparagine + 86 L-serine + 14 L-cysteine + 15 L-histidine + 66 L-isoleucine + 28 L-proline + 44 L-threonine + 11 L-tryptophan + 17 L-tyrosine + 144 L-leucine + 99 L-lysine + 47 L-phenylalanine + 49 L-valine  (cytoplasm)

12046. r_YER002W_subunit_degradation
   300 H2O + 300 ATP + YER002W_subunit => 300 H+ + 300 phosphate + 25 L-glutamate + 5 L-methionine + 14 L-alanine + 9 L-glutamine + 300 ADP + 20 L-aspartate + 12 L-glycine + 20 L-arginine + 14 L-asparagine + 11 L-serine + L-histidine + 11 L-isoleucine + 6 L-proline + 9 L-threonine + 3 L-tryptophan + 7 L-tyrosine + 16 L-leucine + 32 L-lysine + 3 L-phenylalanine + 14 L-valine  (cytoplasm)

12047. r_YER006W_subunit_degradation
   676 H2O + 676 ATP + YER006W_subunit => 676 H+ + 676 phosphate + 40 L-glutamate + 10 L-methionine + 48 L-alanine + 16 L-glutamine + 676 ADP + 37 L-aspartate + 27 L-glycine + 29 L-arginine + 24 L-asparagine + 46 L-serine + 2 L-cysteine + 6 L-histidine + 31 L-isoleucine + 22 L-proline + 22 L-threonine + 5 L-tryptophan + 11 L-tyrosine + 49 L-leucine + 55 L-lysine + 11 L-phenylalanine + 30 L-valine  (cytoplasm)

12048. r_YER082C_subunit_degradation
   720 H2O + 720 ATP + YER082C_subunit => 720 H+ + 720 phosphate + 33 L-glutamate + 12 L-methionine + 36 L-alanine + 24 L-glutamine + 720 ADP + 29 L-aspartate + 38 L-glycine + 28 L-arginine + 36 L-asparagine + 39 L-serine + 2 L-cysteine + 22 L-histidine + 23 L-isoleucine + 23 L-proline + 37 L-threonine + 6 L-tryptophan + 17 L-tyrosine + 56 L-leucine + 52 L-lysine + 15 L-phenylalanine + 27 L-valine  (cytoplasm)

12049. r_YER126C_subunit_degradation
   339 H2O + 339 ATP + YER126C_subunit => 339 H+ + 339 phosphate + 19 L-glutamate + 8 L-methionine + 15 L-alanine + 11 L-glutamine + 339 ADP + 9 L-aspartate + 17 L-glycine + 20 L-arginine + 8 L-asparagine + 17 L-serine + L-cysteine + 7 L-histidine + 14 L-isoleucine + 12 L-proline + 15 L-threonine + 3 L-tryptophan + 5 L-tyrosine + 17 L-leucine + 37 L-lysine + 6 L-phenylalanine + 21 L-valine  (cytoplasm)

12050. r_YER127W_subunit_degradation
   464 H2O + 464 ATP + YER127W_subunit => 464 H+ + 464 phosphate + 38 L-glutamate + 9 L-methionine + 24 L-alanine + 11 L-glutamine + 464 ADP + 27 L-aspartate + 18 L-glycine + 31 L-arginine + 22 L-asparagine + 35 L-serine + L-cysteine + 7 L-histidine + 17 L-isoleucine + 10 L-proline + 17 L-threonine + 2 L-tryptophan + 10 L-tyrosine + 28 L-leucine + 32 L-lysine + 7 L-phenylalanine + 12 L-valine  (cytoplasm)

12051. r_YFL002C_subunit_degradation
   787 H2O + 787 ATP + YFL002C_subunit => 787 H+ + 787 phosphate + 45 L-glutamate + 16 L-methionine + 31 L-alanine + 17 L-glutamine + 787 ADP + 36 L-aspartate + 26 L-glycine + 35 L-arginine + 31 L-asparagine + 41 L-serine + 6 L-cysteine + 6 L-histidine + 36 L-isoleucine + 24 L-proline + 37 L-threonine + 6 L-tryptophan + 16 L-tyrosine + 64 L-leucine + 59 L-lysine + 31 L-phenylalanine + 44 L-valine  (cytoplasm)

12052. r_YFR001W_subunit_degradation
   265 H2O + 265 ATP + YFR001W_subunit => 265 H+ + 265 phosphate + 19 L-glutamate + 3 L-methionine + 16 L-alanine + 8 L-glutamine + 265 ADP + 11 L-aspartate + 7 L-glycine + 20 L-arginine + 8 L-asparagine + 13 L-serine + L-histidine + 11 L-isoleucine + 7 L-proline + 9 L-threonine + 3 L-tyrosine + 16 L-leucine + 41 L-lysine + 3 L-phenylalanine + 9 L-valine  (cytoplasm)

12053. r_YGL029W_subunit_degradation
   156 H2O + 156 ATP + YGL029W_subunit => 156 H+ + 156 phosphate + 18 L-glutamate + 5 L-methionine + 11 L-alanine + 4 L-glutamine + 156 ADP + 2 L-aspartate + 3 L-glycine + 15 L-arginine + 4 L-asparagine + 4 L-serine + L-histidine + L-isoleucine + 2 L-proline + 5 L-threonine + 2 L-tryptophan + L-tyrosine + 9 L-leucine + 27 L-lysine + L-phenylalanine + 6 L-valine  (cytoplasm)

12054. r_YGL078C_subunit_degradation
   679 H2O + 679 ATP + YGL078C_subunit => 679 H+ + 679 phosphate + 44 L-glutamate + 7 L-methionine + 33 L-alanine + 23 L-glutamine + 679 ADP + 32 L-aspartate + 29 L-glycine + 20 L-arginine + 20 L-asparagine + 30 L-serine + 3 L-cysteine + 11 L-histidine + 27 L-isoleucine + 22 L-proline + 31 L-threonine + 2 L-tryptophan + 13 L-tyrosine + 49 L-leucine + 69 L-lysine + 17 L-phenylalanine + 42 L-valine  (cytoplasm)

12055. r_YGL111W_subunit_degradation
   601 H2O + 601 ATP + YGL111W_subunit => 601 H+ + 601 phosphate + 33 L-glutamate + 10 L-methionine + 26 L-alanine + 13 L-glutamine + 601 ADP + 34 L-aspartate + 27 L-glycine + 16 L-arginine + 20 L-asparagine + 41 L-serine + 3 L-cysteine + 8 L-histidine + 26 L-isoleucine + 15 L-proline + 20 L-threonine + 5 L-tryptophan + 11 L-tyrosine + 49 L-leucine + 52 L-lysine + 19 L-phenylalanine + 36 L-valine  (cytoplasm)

12056. r_YGL120C_subunit_degradation
   997 H2O + 997 ATP + YGL120C_subunit => 997 H+ + 997 phosphate + 66 L-glutamate + 19 L-methionine + 50 L-alanine + 33 L-glutamine + 997 ADP + 46 L-aspartate + 38 L-glycine + 48 L-arginine + 28 L-asparagine + 48 L-serine + 7 L-cysteine + 22 L-histidine + 46 L-isoleucine + 42 L-proline + 38 L-threonine + 3 L-tryptophan + 30 L-tyrosine + 77 L-leucine + 51 L-lysine + 30 L-phenylalanine + 46 L-valine  (cytoplasm)

12057. r_YGL171W_subunit_degradation
   733 H2O + 733 ATP + YGL171W_subunit => 733 H+ + 733 phosphate + 43 L-glutamate + 12 L-methionine + 35 L-alanine + 19 L-glutamine + 733 ADP + 35 L-aspartate + 30 L-glycine + 33 L-arginine + 29 L-asparagine + 38 L-serine + 9 L-cysteine + 8 L-histidine + 56 L-isoleucine + 21 L-proline + 25 L-threonine + 2 L-tryptophan + 9 L-tyrosine + 44 L-leucine + 62 L-lysine + 22 L-phenylalanine + 33 L-valine  (cytoplasm)

12058. r_YGL246C_subunit_degradation
   503 H2O + 503 ATP + YGL246C_subunit => 503 H+ + 503 phosphate + 34 L-glutamate + 3 L-methionine + 19 L-alanine + 11 L-glutamine + 503 ADP + 24 L-aspartate + 22 L-glycine + 22 L-arginine + 21 L-asparagine + 27 L-serine + 7 L-cysteine + 8 L-histidine + 26 L-isoleucine + 11 L-proline + 20 L-threonine + 4 L-tryptophan + 15 L-tyrosine + 39 L-leucine + 32 L-lysine + 22 L-phenylalanine + 21 L-valine  (cytoplasm)

12059. r_YGR081C_subunit_degradation
   273 H2O + 273 ATP + YGR081C_subunit => 273 H+ + 273 phosphate + 13 L-glutamate + 6 L-methionine + 12 L-alanine + 12 L-glutamine + 273 ADP + 16 L-aspartate + 9 L-glycine + 17 L-arginine + 21 L-asparagine + 15 L-serine + L-histidine + 13 L-isoleucine + 7 L-proline + 8 L-threonine + L-tyrosine + 19 L-leucine + 26 L-lysine + 8 L-phenylalanine + 7 L-valine  (cytoplasm)

12060. r_YGR090W_subunit_degradation
   1608 H2O + 1608 ATP + YGR090W_subunit => 1608 H+ + 1608 phosphate + 71 L-glutamate + 16 L-methionine + 59 L-alanine + 42 L-glutamine + 1608 ADP + 66 L-aspartate + 53 L-glycine + 39 L-arginine + 80 L-asparagine + 114 L-serine + 11 L-cysteine + 29 L-histidine + 80 L-isoleucine + 57 L-proline + 78 L-threonine + 8 L-tryptophan + 45 L-tyrosine + 141 L-leucine + 108 L-lysine + 79 L-phenylalanine + 62 L-valine  (cytoplasm)

12061. r_YGR103W_subunit_degradation
   786 H2O + 786 ATP + YGR103W_subunit => 786 H+ + 786 phosphate + 70 L-glutamate + 11 L-methionine + 37 L-alanine + 26 L-glutamine + 786 ADP + 43 L-aspartate + 20 L-glycine + 26 L-arginine + 30 L-asparagine + 42 L-serine + 4 L-cysteine + 6 L-histidine + 37 L-isoleucine + 25 L-proline + 22 L-threonine + 4 L-tryptophan + 22 L-tyrosine + 52 L-leucine + 75 L-lysine + 22 L-phenylalanine + 32 L-valine  (cytoplasm)

12062. r_YGR128C_subunit_degradation
   926 H2O + 926 ATP + YGR128C_subunit => 926 H+ + 926 phosphate + 41 L-glutamate + 7 L-methionine + 24 L-alanine + 30 L-glutamine + 926 ADP + 51 L-aspartate + 32 L-glycine + 16 L-arginine + 51 L-asparagine + 69 L-serine + 11 L-cysteine + 10 L-histidine + 58 L-isoleucine + 27 L-proline + 49 L-threonine + 3 L-tryptophan + 21 L-tyrosine + 90 L-leucine + 53 L-lysine + 39 L-phenylalanine + 32 L-valine  (cytoplasm)

12063. r_YGR159C_subunit_degradation
   538 H2O + 538 ATP + YGR159C_subunit => 538 H+ + 538 phosphate + 57 L-glutamate + 5 L-methionine + 24 L-alanine + 7 L-glutamine + 538 ADP + 27 L-aspartate + 42 L-glycine + 24 L-arginine + 17 L-asparagine + 85 L-serine + L-cysteine + 3 L-histidine + 11 L-isoleucine + 13 L-proline + 15 L-threonine + 2 L-tryptophan + 6 L-tyrosine + 10 L-leucine + 38 L-lysine + 16 L-phenylalanine + 12 L-valine  (cytoplasm)

12064. r_YGR245C_subunit_degradation
   997 H2O + 997 ATP + YGR245C_subunit => 997 H+ + 997 phosphate + 67 L-glutamate + 24 L-methionine + 55 L-alanine + 33 L-glutamine + 997 ADP + 59 L-aspartate + 47 L-glycine + 46 L-arginine + 36 L-asparagine + 53 L-serine + 8 L-cysteine + 15 L-histidine + 39 L-isoleucine + 19 L-proline + 34 L-threonine + 6 L-tryptophan + 13 L-tyrosine + 73 L-leucine + 76 L-lysine + 24 L-phenylalanine + 41 L-valine  (cytoplasm)

12065. r_YGR251W_subunit_degradation
   254 H2O + 254 ATP + YGR251W_subunit => 254 H+ + 254 phosphate + 16 L-glutamate + 6 L-methionine + 13 L-alanine + 9 L-glutamine + 254 ADP + 16 L-aspartate + 11 L-glycine + 10 L-arginine + 8 L-asparagine + 18 L-serine + 4 L-histidine + 7 L-isoleucine + 3 L-proline + 10 L-threonine + L-tryptophan + 2 L-tyrosine + 17 L-leucine + 35 L-lysine + 7 L-phenylalanine + 4 L-valine  (cytoplasm)

12066. r_YGR276C_subunit_degradation
   718 H2O + 718 ATP + YGR276C_subunit => 718 H+ + 718 phosphate + 39 L-glutamate + 14 L-methionine + 18 L-alanine + 18 L-glutamine + 718 ADP + 40 L-aspartate + 29 L-glycine + 21 L-arginine + 35 L-asparagine + 35 L-serine + 6 L-cysteine + 15 L-histidine + 40 L-isoleucine + 20 L-proline + 37 L-threonine + 4 L-tryptophan + 11 L-tyrosine + 58 L-leucine + 56 L-lysine + 21 L-phenylalanine + 37 L-valine  (cytoplasm)

12067. r_YGR280C_subunit_degradation
   352 H2O + 352 ATP + YGR280C_subunit => 352 H+ + 352 phosphate + 19 L-glutamate + 6 L-methionine + 13 L-alanine + 6 L-glutamine + 352 ADP + 27 L-aspartate + 17 L-glycine + 16 L-arginine + 13 L-asparagine + 20 L-serine + L-cysteine + 9 L-histidine + 11 L-isoleucine + 5 L-proline + 13 L-threonine + 5 L-tryptophan + L-tyrosine + 18 L-leucine + 57 L-lysine + 8 L-phenylalanine + 7 L-valine  (cytoplasm)

12068. r_YHR052W_subunit_degradation
   488 H2O + 488 ATP + YHR052W_subunit => 488 H+ + 488 phosphate + 35 L-glutamate + 6 L-methionine + 18 L-alanine + 10 L-glutamine + 488 ADP + 22 L-aspartate + 12 L-glycine + 9 L-arginine + 25 L-asparagine + 36 L-serine + L-cysteine + 5 L-histidine + 26 L-isoleucine + 13 L-proline + 21 L-threonine + 2 L-tryptophan + 8 L-tyrosine + 37 L-leucine + 53 L-lysine + 13 L-phenylalanine + 25 L-valine  (cytoplasm)

12069. r_YHR065C_subunit_degradation
   651 H2O + 651 ATP + YHR065C_subunit => 651 H+ + 651 phosphate + 37 L-glutamate + 20 L-methionine + 35 L-alanine + 16 L-glutamine + 651 ADP + 28 L-aspartate + 30 L-glycine + 32 L-arginine + 25 L-asparagine + 36 L-serine + 5 L-cysteine + 6 L-histidine + 35 L-isoleucine + 17 L-proline + 31 L-threonine + L-tryptophan + 10 L-tyrosine + 54 L-leucine + 45 L-lysine + 12 L-phenylalanine + 27 L-valine  (cytoplasm)

12070. r_YHR066W_subunit_degradation
   588 H2O + 588 ATP + YHR066W_subunit => 588 H+ + 588 phosphate + 44 L-glutamate + 12 L-methionine + 21 L-alanine + 22 L-glutamine + 588 ADP + 29 L-aspartate + 19 L-glycine + 30 L-arginine + 21 L-asparagine + 37 L-serine + 2 L-cysteine + 12 L-histidine + 23 L-isoleucine + 20 L-proline + 20 L-threonine + 5 L-tyrosine + 39 L-leucine + 55 L-lysine + 13 L-phenylalanine + 30 L-valine  (cytoplasm)

12071. r_YHR085W_subunit_degradation
   434 H2O + 434 ATP + YHR085W_subunit => 434 H+ + 434 phosphate + 16 L-glutamate + 5 L-methionine + 16 L-alanine + 19 L-glutamine + 434 ADP + 20 L-aspartate + 16 L-glycine + 16 L-arginine + 14 L-asparagine + 21 L-serine + 5 L-cysteine + 10 L-histidine + 25 L-isoleucine + 10 L-proline + 27 L-threonine + 2 L-tryptophan + 7 L-tyrosine + 38 L-leucine + 36 L-lysine + 11 L-phenylalanine + 21 L-valine  (cytoplasm)

12072. r_YHR088W_subunit_degradation
   383 H2O + 383 ATP + YHR088W_subunit => 383 H+ + 383 phosphate + 32 L-glutamate + 5 L-methionine + 6 L-alanine + 12 L-glutamine + 383 ADP + 12 L-aspartate + 13 L-glycine + 23 L-arginine + 22 L-asparagine + 8 L-serine + L-cysteine + 8 L-histidine + 25 L-isoleucine + 12 L-proline + 19 L-threonine + L-tryptophan + 8 L-tyrosine + 24 L-leucine + 32 L-lysine + 18 L-phenylalanine + 15 L-valine  (cytoplasm)

12073. r_YHR148W_subunit_degradation
   237 H2O + 237 ATP + YHR148W_subunit => 237 H+ + 237 phosphate + 8 L-glutamate + 7 L-methionine + 6 L-alanine + 9 L-glutamine + 237 ADP + 15 L-aspartate + 5 L-glycine + 17 L-arginine + 9 L-asparagine + 6 L-serine + 2 L-cysteine + 8 L-histidine + 11 L-isoleucine + 6 L-proline + 10 L-threonine + 2 L-tryptophan + 7 L-tyrosine + 20 L-leucine + 18 L-lysine + 5 L-phenylalanine + 13 L-valine  (cytoplasm)

12074. r_YHR169W_subunit_degradation
   560 H2O + 560 ATP + YHR169W_subunit => 560 H+ + 560 phosphate + 23 L-glutamate + 14 L-methionine + 39 L-alanine + 23 L-glutamine + 560 ADP + 22 L-aspartate + 23 L-glycine + 29 L-arginine + 12 L-asparagine + 28 L-serine + 4 L-cysteine + 9 L-histidine + 33 L-isoleucine + 18 L-proline + 34 L-threonine + 2 L-tryptophan + 7 L-tyrosine + 39 L-leucine + 32 L-lysine + 13 L-phenylalanine + 28 L-valine  (cytoplasm)

12075. r_YHR196W_subunit_degradation
   747 H2O + 747 ATP + YHR196W_subunit => 747 H+ + 747 phosphate + 55 L-glutamate + 8 L-methionine + 22 L-alanine + 24 L-glutamine + 747 ADP + 47 L-aspartate + 20 L-glycine + 11 L-arginine + 39 L-asparagine + 55 L-serine + 6 L-cysteine + 10 L-histidine + 50 L-isoleucine + 16 L-proline + 28 L-threonine + 8 L-tryptophan + 13 L-tyrosine + 55 L-leucine + 55 L-lysine + 17 L-phenylalanine + 37 L-valine  (cytoplasm)

12076. r_YHR197W_subunit_degradation
   991 H2O + 991 ATP + YHR197W_subunit => 991 H+ + 991 phosphate + 73 L-glutamate + 12 L-methionine + 28 L-alanine + 26 L-glutamine + 991 ADP + 32 L-aspartate + 28 L-glycine + 24 L-arginine + 43 L-asparagine + 66 L-serine + 9 L-cysteine + 18 L-histidine + 66 L-isoleucine + 34 L-proline + 42 L-threonine + 6 L-tryptophan + 15 L-tyrosine + 99 L-leucine + 59 L-lysine + 37 L-phenylalanine + 47 L-valine  (cytoplasm)

12077. r_YIL091C_subunit_degradation
   937 H2O + 937 ATP + YIL091C_subunit => 937 H+ + 937 phosphate + 57 L-glutamate + 10 L-methionine + 23 L-alanine + 31 L-glutamine + 937 ADP + 65 L-aspartate + 36 L-glycine + 47 L-arginine + 37 L-asparagine + 58 L-serine + 3 L-cysteine + 18 L-histidine + 57 L-isoleucine + 25 L-proline + 27 L-threonine + 2 L-tryptophan + 35 L-tyrosine + 51 L-leucine + 63 L-lysine + 36 L-phenylalanine + 41 L-valine  (cytoplasm)

12078. r_YIL148W_subunit_degradation
   166 H2O + 166 ATP + YIL148W_subunit => 166 H+ + 166 phosphate + 6 L-glutamate + 2 L-methionine + 5 L-alanine + 7 L-glutamine + 166 ADP + 7 L-aspartate + 7 L-glycine + 10 L-arginine + 5 L-asparagine + 8 L-serine + 5 L-cysteine + 2 L-histidine + 9 L-isoleucine + 6 L-proline + 9 L-threonine + 3 L-tyrosine + 14 L-leucine + 17 L-lysine + 2 L-phenylalanine + 5 L-valine  (cytoplasm)

12079. r_YIR026C_subunit_degradation
   473 H2O + 473 ATP + YIR026C_subunit => 473 H+ + 473 phosphate + 24 L-glutamate + 10 L-methionine + 19 L-alanine + 17 L-glutamine + 473 ADP + 20 L-aspartate + 22 L-glycine + 16 L-arginine + 16 L-asparagine + 33 L-serine + 9 L-cysteine + 10 L-histidine + 23 L-isoleucine + 19 L-proline + 12 L-threonine + 4 L-tryptophan + 10 L-tyrosine + 28 L-leucine + 31 L-lysine + 20 L-phenylalanine + 22 L-valine  (cytoplasm)

12080. r_YJL010C_subunit_degradation
   865 H2O + 865 ATP + YJL010C_subunit => 865 H+ + 865 phosphate + 62 L-glutamate + 18 L-methionine + 32 L-alanine + 28 L-glutamine + 865 ADP + 37 L-aspartate + 21 L-glycine + 38 L-arginine + 30 L-asparagine + 51 L-serine + 5 L-cysteine + 15 L-histidine + 40 L-isoleucine + 19 L-proline + 35 L-threonine + 7 L-tryptophan + 22 L-tyrosine + 72 L-leucine + 64 L-lysine + 33 L-phenylalanine + 38 L-valine  (cytoplasm)

12081. r_YJL033W_subunit_degradation
   1001 H2O + 1001 ATP + YJL033W_subunit => 1001 H+ + 1001 phosphate + 66 L-glutamate + 19 L-methionine + 53 L-alanine + 40 L-glutamine + 1001 ADP + 56 L-aspartate + 39 L-glycine + 37 L-arginine + 20 L-asparagine + 52 L-serine + 5 L-cysteine + 16 L-histidine + 46 L-isoleucine + 28 L-proline + 44 L-threonine + 2 L-tryptophan + 18 L-tyrosine + 76 L-leucine + 84 L-lysine + 30 L-phenylalanine + 40 L-valine  (cytoplasm)

12082. r_YJL050W_subunit_degradation
   1394 H2O + 1394 ATP + YJL050W_subunit => 1394 H+ + 1394 phosphate + 99 L-glutamate + 33 L-methionine + 61 L-alanine + 34 L-glutamine + 1394 ADP + 66 L-aspartate + 59 L-glycine + 58 L-arginine + 49 L-asparagine + 66 L-serine + 12 L-cysteine + 24 L-histidine + 73 L-isoleucine + 46 L-proline + 47 L-threonine + 8 L-tryptophan + 30 L-tyrosine + 94 L-leucine + 91 L-lysine + 42 L-phenylalanine + 82 L-valine  (cytoplasm)

12083. r_YJL069C_subunit_degradation
   772 H2O + 772 ATP + YJL069C_subunit => 772 H+ + 772 phosphate + 39 L-glutamate + 10 L-methionine + 27 L-alanine + 27 L-glutamine + 772 ADP + 49 L-aspartate + 38 L-glycine + 20 L-arginine + 43 L-asparagine + 56 L-serine + 6 L-cysteine + 17 L-histidine + 33 L-isoleucine + 21 L-proline + 42 L-threonine + 10 L-tryptophan + 15 L-tyrosine + 53 L-leucine + 34 L-lysine + 21 L-phenylalanine + 34 L-valine  (cytoplasm)

12084. r_YJL109C_subunit_degradation
   2299 H2O + 2299 ATP + YJL109C_subunit => 2299 H+ + 2299 phosphate + 126 L-glutamate + 25 L-methionine + 95 L-alanine + 48 L-glutamine + 2299 ADP + 83 L-aspartate + 41 L-glycine + 69 L-arginine + 103 L-asparagine + 187 L-serine + 16 L-cysteine + 23 L-histidine + 141 L-isoleucine + 45 L-proline + 116 L-threonine + 10 L-tryptophan + 44 L-tyrosine + 257 L-leucine + 127 L-lysine + 95 L-phenylalanine + 119 L-valine  (cytoplasm)

12085. r_YJR002W_subunit_degradation
   770 H2O + 770 ATP + YJR002W_subunit => 770 H+ + 770 phosphate + 80 L-glutamate + 10 L-methionine + 38 L-alanine + 20 L-glutamine + 770 ADP + 60 L-aspartate + 20 L-glycine + 27 L-arginine + 27 L-asparagine + 64 L-serine + L-cysteine + 6 L-histidine + 30 L-isoleucine + 21 L-proline + 24 L-threonine + 3 L-tryptophan + 11 L-tyrosine + 47 L-leucine + 57 L-lysine + 15 L-phenylalanine + 33 L-valine  (cytoplasm)

12086. r_YJR041C_subunit_degradation
   1526 H2O + 1526 ATP + YJR041C_subunit => 1526 H+ + 1526 phosphate + 81 L-glutamate + 20 L-methionine + 62 L-alanine + 41 L-glutamine + 1526 ADP + 62 L-aspartate + 26 L-glycine + 34 L-arginine + 72 L-asparagine + 109 L-serine + 22 L-cysteine + 31 L-histidine + 105 L-isoleucine + 31 L-proline + 61 L-threonine + 9 L-tryptophan + 41 L-tyrosine + 154 L-leucine + 90 L-lysine + 76 L-phenylalanine + 48 L-valine  (cytoplasm)

12087. r_YKL009W_subunit_degradation
   306 H2O + 306 ATP + YKL009W_subunit => 306 H+ + 306 phosphate + 22 L-glutamate + 6 L-methionine + 11 L-alanine + 7 L-glutamine + 306 ADP + 13 L-aspartate + 12 L-glycine + 15 L-arginine + 8 L-asparagine + 17 L-serine + 2 L-cysteine + 2 L-histidine + 14 L-isoleucine + 10 L-proline + 17 L-threonine + 2 L-tryptophan + 11 L-tyrosine + 20 L-leucine + 23 L-lysine + 7 L-phenylalanine + 18 L-valine  (cytoplasm)

12088. r_YKL010C_subunit_degradation
   1927 H2O + 1927 ATP + YKL010C_subunit => 1927 H+ + 1927 phosphate + 128 L-glutamate + 34 L-methionine + 66 L-alanine + 38 L-glutamine + 1927 ADP + 112 L-aspartate + 78 L-glycine + 71 L-arginine + 73 L-asparagine + 139 L-serine + 23 L-cysteine + 34 L-histidine + 110 L-isoleucine + 44 L-proline + 78 L-threonine + 7 L-tryptophan + 43 L-tyrosine + 167 L-leucine + 79 L-lysine + 77 L-phenylalanine + 83 L-valine  (cytoplasm)

12089. r_YKL014C_subunit_degradation
   2293 H2O + 2293 ATP + YKL014C_subunit => 2293 H+ + 2293 phosphate + 117 L-glutamate + 38 L-methionine + 68 L-alanine + 57 L-glutamine + 2293 ADP + 88 L-aspartate + 52 L-glycine + 64 L-arginine + 126 L-asparagine + 173 L-serine + 15 L-cysteine + 25 L-histidine + 152 L-isoleucine + 51 L-proline + 105 L-threonine + 25 L-tryptophan + 68 L-tyrosine + 211 L-leucine + 139 L-lysine + 94 L-phenylalanine + 97 L-valine  (cytoplasm)

12090. r_YKL021C_subunit_degradation
   608 H2O + 608 ATP + YKL021C_subunit => 608 H+ + 608 phosphate + 35 L-glutamate + 10 L-methionine + 22 L-alanine + 12 L-glutamine + 608 ADP + 31 L-aspartate + 24 L-glycine + 22 L-arginine + 23 L-asparagine + 37 L-serine + 8 L-cysteine + 17 L-histidine + 31 L-isoleucine + 9 L-proline + 27 L-threonine + 6 L-tryptophan + 13 L-tyrosine + 42 L-leucine + 50 L-lysine + 21 L-phenylalanine + 29 L-valine  (cytoplasm)

12091. r_YKL078W_subunit_degradation
   955 H2O + 955 ATP + YKL078W_subunit => 955 H+ + 955 phosphate + 51 L-glutamate + 18 L-methionine + 41 L-alanine + 29 L-glutamine + 955 ADP + 35 L-aspartate + 42 L-glycine + 47 L-arginine + 29 L-asparagine + 64 L-serine + 13 L-cysteine + 10 L-histidine + 50 L-isoleucine + 29 L-proline + 39 L-threonine + 5 L-tryptophan + 24 L-tyrosine + 72 L-leucine + 55 L-lysine + 25 L-phenylalanine + 58 L-valine  (cytoplasm)

12092. r_YKL082C_subunit_degradation
   564 H2O + 564 ATP + YKL082C_subunit => 564 H+ + 564 phosphate + 55 L-glutamate + 12 L-methionine + 28 L-alanine + 21 L-glutamine + 564 ADP + 36 L-aspartate + 18 L-glycine + 32 L-arginine + 16 L-asparagine + 29 L-serine + 2 L-histidine + 21 L-isoleucine + 12 L-proline + 11 L-threonine + 3 L-tryptophan + 4 L-tyrosine + 30 L-leucine + 84 L-lysine + 7 L-phenylalanine + 14 L-valine  (cytoplasm)

12093. r_YKL099C_subunit_degradation
   325 H2O + 325 ATP + YKL099C_subunit => 325 H+ + 325 phosphate + 18 L-glutamate + 9 L-methionine + 9 L-alanine + 20 L-glutamine + 325 ADP + 15 L-aspartate + 7 L-glycine + 21 L-arginine + 10 L-asparagine + 23 L-serine + 9 L-histidine + 7 L-isoleucine + 3 L-proline + 11 L-threonine + L-tryptophan + 5 L-tyrosine + 22 L-leucine + 41 L-lysine + 9 L-phenylalanine + 11 L-valine  (cytoplasm)

12094. r_YKL172W_subunit_degradation
   555 H2O + 555 ATP + YKL172W_subunit => 555 H+ + 555 phosphate + 70 L-glutamate + 9 L-methionine + 28 L-alanine + 20 L-glutamine + 555 ADP + 34 L-aspartate + 16 L-glycine + 27 L-arginine + 14 L-asparagine + 30 L-serine + 11 L-histidine + 8 L-isoleucine + 8 L-proline + 14 L-threonine + L-tryptophan + 5 L-tyrosine + 30 L-leucine + 70 L-lysine + 12 L-phenylalanine + 21 L-valine  (cytoplasm)

12095. r_YKL186C_subunit_degradation
   239 H2O + 239 ATP + YKL186C_subunit => 239 H+ + 239 phosphate + 2 L-glutamate + 8 L-methionine + 11 L-alanine + 13 L-glutamine + 239 ADP + 13 L-aspartate + 10 L-glycine + 8 L-arginine + 23 L-asparagine + 7 L-serine + 3 L-cysteine + 3 L-histidine + 13 L-isoleucine + 11 L-proline + 12 L-threonine + 2 L-tryptophan + 4 L-tyrosine + 12 L-leucine + 8 L-lysine + 11 L-phenylalanine + 11 L-valine  (cytoplasm)

12096. r_YKR024C_subunit_degradation
   964 H2O + 964 ATP + YKR024C_subunit => 964 H+ + 964 phosphate + 42 L-glutamate + 19 L-methionine + 42 L-alanine + 25 L-glutamine + 964 ADP + 44 L-aspartate + 47 L-glycine + 40 L-arginine + 38 L-asparagine + 62 L-serine + 9 L-cysteine + 27 L-histidine + 45 L-isoleucine + 27 L-proline + 47 L-threonine + 4 L-tryptophan + 16 L-tyrosine + 68 L-leucine + 68 L-lysine + 31 L-phenylalanine + 42 L-valine  (cytoplasm)

12097. r_YKR060W_subunit_degradation
   356 H2O + 356 ATP + YKR060W_subunit => 356 H+ + 356 phosphate + 15 L-glutamate + 6 L-methionine + 7 L-alanine + 11 L-glutamine + 356 ADP + 16 L-aspartate + 11 L-glycine + 16 L-arginine + 17 L-asparagine + 21 L-serine + 4 L-cysteine + 6 L-histidine + 30 L-isoleucine + 12 L-proline + 12 L-threonine + 10 L-tyrosine + 29 L-leucine + 31 L-lysine + 8 L-phenylalanine + 13 L-valine  (cytoplasm)

12098. r_YKR081C_subunit_degradation
   447 H2O + 447 ATP + YKR081C_subunit => 447 H+ + 447 phosphate + 24 L-glutamate + 17 L-methionine + 14 L-alanine + 15 L-glutamine + 447 ADP + 29 L-aspartate + 21 L-glycine + 17 L-arginine + 12 L-asparagine + 19 L-serine + 2 L-cysteine + 7 L-histidine + 17 L-isoleucine + 15 L-proline + 16 L-threonine + 8 L-tyrosine + 30 L-leucine + 43 L-lysine + 21 L-phenylalanine + 18 L-valine  (cytoplasm)

12099. r_YKR094C_subunit_degradation
   166 H2O + 166 ATP + YKR094C_subunit => 166 H+ + 166 phosphate + 6 L-glutamate + 2 L-methionine + 5 L-alanine + 7 L-glutamine + 166 ADP + 7 L-aspartate + 7 L-glycine + 10 L-arginine + 5 L-asparagine + 8 L-serine + 5 L-cysteine + 2 L-histidine + 9 L-isoleucine + 6 L-proline + 9 L-threonine + 3 L-tyrosine + 14 L-leucine + 17 L-lysine + 2 L-phenylalanine + 5 L-valine  (cytoplasm)

12100. r_YLL008W_subunit_degradation
   977 H2O + 977 ATP + YLL008W_subunit => 977 H+ + 977 phosphate + 84 L-glutamate + 21 L-methionine + 48 L-alanine + 25 L-glutamine + 977 ADP + 57 L-aspartate + 46 L-glycine + 47 L-arginine + 35 L-asparagine + 52 L-serine + L-cysteine + 8 L-histidine + 46 L-isoleucine + 23 L-proline + 34 L-threonine + 3 L-tryptophan + 9 L-tyrosine + 62 L-leucine + 81 L-lysine + 24 L-phenylalanine + 47 L-valine  (cytoplasm)

12101. r_YLL011W_subunit_degradation
   635 H2O + 635 ATP + YLL011W_subunit => 635 H+ + 635 phosphate + 30 L-glutamate + 14 L-methionine + 23 L-alanine + 15 L-glutamine + 635 ADP + 37 L-aspartate + 23 L-glycine + 38 L-arginine + 32 L-asparagine + 43 L-serine + 3 L-cysteine + 16 L-histidine + 27 L-isoleucine + 14 L-proline + 30 L-threonine + 7 L-tryptophan + 20 L-tyrosine + 26 L-leucine + 46 L-lysine + 17 L-phenylalanine + 29 L-valine  (cytoplasm)

12102. r_YLL034C_subunit_degradation
   1088 H2O + 1088 ATP + YLL034C_subunit => 1088 H+ + 1088 phosphate + 80 L-glutamate + 23 L-methionine + 51 L-alanine + 20 L-glutamine + 1088 ADP + 56 L-aspartate + 49 L-glycine + 50 L-arginine + 36 L-asparagine + 71 L-serine + 9 L-cysteine + 4 L-histidine + 54 L-isoleucine + 41 L-proline + 46 L-threonine + 3 L-tryptophan + 9 L-tyrosine + 87 L-leucine + 69 L-lysine + 30 L-phenylalanine + 50 L-valine  (cytoplasm)

12103. r_YLR002C_subunit_degradation
   861 H2O + 861 ATP + YLR002C_subunit => 861 H+ + 861 phosphate + 69 L-glutamate + 16 L-methionine + 40 L-alanine + 19 L-glutamine + 861 ADP + 39 L-aspartate + 21 L-glycine + 36 L-arginine + 42 L-asparagine + 57 L-serine + 8 L-cysteine + 9 L-histidine + 42 L-isoleucine + 25 L-proline + 33 L-threonine + 2 L-tryptophan + 16 L-tyrosine + 71 L-leucine + 62 L-lysine + 24 L-phenylalanine + 33 L-valine  (cytoplasm)

12104. r_YLR059C_subunit_degradation
   349 H2O + 349 ATP + YLR059C_subunit => 349 H+ + 349 phosphate + 20 L-glutamate + 10 L-methionine + 17 L-alanine + 13 L-glutamine + 349 ADP + 14 L-aspartate + 10 L-glycine + 17 L-arginine + 11 L-asparagine + 22 L-serine + 4 L-cysteine + 10 L-histidine + 18 L-isoleucine + 15 L-proline + 12 L-threonine + 4 L-tryptophan + 10 L-tyrosine + 23 L-leucine + 15 L-lysine + 7 L-phenylalanine + 18 L-valine  (cytoplasm)

12105. r_YLR068W_subunit_degradation
   196 H2O + 196 ATP + YLR068W_subunit => 196 H+ + 196 phosphate + 17 L-glutamate + 4 L-methionine + 6 L-alanine + 10 L-glutamine + 196 ADP + 8 L-aspartate + 5 L-glycine + 17 L-arginine + 4 L-asparagine + 4 L-serine + 8 L-isoleucine + 4 L-proline + 11 L-threonine + 4 L-tyrosine + 10 L-leucine + 33 L-lysine + 2 L-phenylalanine + 5 L-valine  (cytoplasm)

12106. r_YLR106C_subunit_degradation
   6383 H2O + 6383 ATP + YLR106C_subunit => 6383 H+ + 6383 phosphate + 435 L-glutamate + 97 L-methionine + 263 L-alanine + 179 L-glutamine + 6383 ADP + 362 L-aspartate + 210 L-glycine + 195 L-arginine + 288 L-asparagine + 400 L-serine + 39 L-cysteine + 79 L-histidine + 343 L-isoleucine + 157 L-proline + 263 L-threonine + 53 L-tryptophan + 137 L-tyrosine + 565 L-leucine + 369 L-lysine + 226 L-phenylalanine + 251 L-valine  (cytoplasm)

12107. r_YLR129W_subunit_degradation
   1225 H2O + 1225 ATP + YLR129W_subunit => 1225 H+ + 1225 phosphate + 68 L-glutamate + 16 L-methionine + 53 L-alanine + 33 L-glutamine + 1225 ADP + 68 L-aspartate + 58 L-glycine + 30 L-arginine + 35 L-asparagine + 79 L-serine + 13 L-cysteine + 24 L-histidine + 65 L-isoleucine + 21 L-proline + 59 L-threonine + 19 L-tryptophan + 22 L-tyrosine + 105 L-leucine + 85 L-lysine + 41 L-phenylalanine + 50 L-valine  (cytoplasm)

12108. r_YLR167W_subunit_degradation
   197 H2O + 197 ATP + YLR167W_subunit => 197 H+ + 197 phosphate + 7 L-glutamate + 2 L-methionine + 6 L-alanine + 6 L-glutamine + 197 ADP + 8 L-aspartate + 11 L-glycine + 8 L-arginine + 5 L-asparagine + 8 L-serine + 4 L-cysteine + 5 L-histidine + 8 L-isoleucine + 4 L-proline + 11 L-threonine + 6 L-tyrosine + 14 L-leucine + 25 L-lysine + 3 L-phenylalanine + 12 L-valine  (cytoplasm)

12109. r_YLR175W_subunit_degradation
   627 H2O + 627 ATP + YLR175W_subunit => 627 H+ + 627 phosphate + 48 L-glutamate + 11 L-methionine + 27 L-alanine + 13 L-glutamine + 627 ADP + 31 L-aspartate + 29 L-glycine + 27 L-arginine + 14 L-asparagine + 36 L-serine + 9 L-cysteine + 8 L-histidine + 23 L-isoleucine + 17 L-proline + 22 L-threonine + 6 L-tryptophan + 14 L-tyrosine + 44 L-leucine + 65 L-lysine + 5 L-phenylalanine + 35 L-valine  (cytoplasm)

12110. r_YLR186W_subunit_degradation
   327 H2O + 327 ATP + YLR186W_subunit => 327 H+ + 327 phosphate + 11 L-glutamate + 7 L-methionine + 16 L-alanine + 8 L-glutamine + 327 ADP + 20 L-aspartate + 14 L-glycine + 13 L-arginine + 9 L-asparagine + 19 L-serine + 6 L-cysteine + 6 L-histidine + 17 L-isoleucine + 13 L-proline + 11 L-threonine + L-tryptophan + 5 L-tyrosine + 28 L-leucine + 22 L-lysine + 6 L-phenylalanine + 21 L-valine  (cytoplasm)

12111. r_YLR197W_subunit_degradation
   655 H2O + 655 ATP + YLR197W_subunit => 655 H+ + 655 phosphate + 46 L-glutamate + 8 L-methionine + 44 L-alanine + 19 L-glutamine + 655 ADP + 33 L-aspartate + 25 L-glycine + 18 L-arginine + 25 L-asparagine + 37 L-serine + 4 L-cysteine + 8 L-histidine + 29 L-isoleucine + 13 L-proline + 14 L-threonine + 2 L-tryptophan + 15 L-tyrosine + 53 L-leucine + 71 L-lysine + 18 L-phenylalanine + 23 L-valine  (cytoplasm)

12112. r_YLR221C_subunit_degradation
   286 H2O + 286 ATP + YLR221C_subunit => 286 H+ + 286 phosphate + 29 L-glutamate + 5 L-methionine + 13 L-alanine + 4 L-glutamine + 286 ADP + 19 L-aspartate + 11 L-glycine + 9 L-arginine + 17 L-asparagine + 24 L-serine + 2 L-histidine + 16 L-isoleucine + 5 L-proline + 6 L-threonine + 3 L-tyrosine + 18 L-leucine + 25 L-lysine + 6 L-phenylalanine + 9 L-valine  (cytoplasm)

12113. r_YLR222C_subunit_degradation
   1062 H2O + 1062 ATP + YLR222C_subunit => 1062 H+ + 1062 phosphate + 49 L-glutamate + 18 L-methionine + 49 L-alanine + 31 L-glutamine + 1062 ADP + 60 L-aspartate + 49 L-glycine + 24 L-arginine + 44 L-asparagine + 66 L-serine + 13 L-cysteine + 19 L-histidine + 72 L-isoleucine + 24 L-proline + 51 L-threonine + 14 L-tryptophan + 21 L-tyrosine + 90 L-leucine + 58 L-lysine + 21 L-phenylalanine + 45 L-valine  (cytoplasm)

12114. r_YLR276C_subunit_degradation
   772 H2O + 772 ATP + YLR276C_subunit => 772 H+ + 772 phosphate + 45 L-glutamate + 8 L-methionine + 27 L-alanine + 32 L-glutamine + 772 ADP + 34 L-aspartate + 29 L-glycine + 26 L-arginine + 31 L-asparagine + 33 L-serine + 5 L-cysteine + 13 L-histidine + 38 L-isoleucine + 22 L-proline + 28 L-threonine + 20 L-tyrosine + 69 L-leucine + 70 L-lysine + 25 L-phenylalanine + 40 L-valine  (cytoplasm)

12115. r_YLR336C_subunit_degradation
   1168 H2O + 1168 ATP + YLR336C_subunit => 1168 H+ + 1168 phosphate + 75 L-glutamate + 20 L-methionine + 50 L-alanine + 24 L-glutamine + 1168 ADP + 77 L-aspartate + 42 L-glycine + 49 L-arginine + 58 L-asparagine + 95 L-serine + 5 L-cysteine + 12 L-histidine + 66 L-isoleucine + 19 L-proline + 27 L-threonine + 9 L-tryptophan + 27 L-tyrosine + 90 L-leucine + 90 L-lysine + 37 L-phenylalanine + 28 L-valine  (cytoplasm)

12116. r_YLR409C_subunit_degradation
   1220 H2O + 1220 ATP + YLR409C_subunit => 1220 H+ + 1220 phosphate + 51 L-glutamate + 18 L-methionine + 53 L-alanine + 31 L-glutamine + 1220 ADP + 61 L-aspartate + 67 L-glycine + 50 L-arginine + 43 L-asparagine + 90 L-serine + 8 L-cysteine + 24 L-histidine + 64 L-isoleucine + 28 L-proline + 63 L-threonine + 10 L-tryptophan + 23 L-tyrosine + 82 L-leucine + 63 L-lysine + 50 L-phenylalanine + 61 L-valine  (cytoplasm)

12117. r_YLR430W_subunit_degradation
   2900 H2O + 2900 ATP + YLR430W_subunit => 2900 H+ + 2900 phosphate + 138 L-glutamate + 43 L-methionine + 134 L-alanine + 84 L-glutamine + 2900 ADP + 133 L-aspartate + 87 L-glycine + 110 L-arginine + 145 L-asparagine + 210 L-serine + 31 L-cysteine + 42 L-histidine + 146 L-isoleucine + 108 L-proline + 110 L-threonine + 19 L-tryptophan + 63 L-tyrosine + 211 L-leucine + 188 L-lysine + 102 L-phenylalanine + 128 L-valine  (cytoplasm)